Isoquinoline alkaloid biosynthesis in Lactococcus lactis subsp. lactis (strain KF147)
Subsystem of Path2Models BMID000000141662, a genome-scale metabolic model of Lactococcus lactis subsp. lactis (strain KF147). It holds 2 reactions and 1 gene.
The model assigns no subsystems; reactions are grouped by the KEGG pathway of their KEGG reaction, so a group may be only a fragment of its pathway. Arrows are two-way because the pipeline did not curate directions.

reaction | equation | compartment | EC | gene rule | PMID
L-tyrosine:2-oxoglutarate aminotransferase | 2-oxoglutarate + L-tyrosine zwitterion <=> 3-(4-hydroxyphenyl)pyruvate + L-glutamate | intracellular | 2.6.1.1, 2.6.1.5, 2.6.1.57, 2.6.1.9 | LLKF_1247 | -
L-Tyrosine:oxygen oxidoreductase (deaminating) | H(+) + H2O + dioxygen + L-tyrosine zwitterion <=> H(+) + NH4(+) + 3-(4-hydroxyphenyl)pyruvate + hydrogen peroxide | intracellular | 1.4.3.2 | LLKF_1247 | -